MetaCyc:glycolysis IV in an organism or community that the file does not name
Subsystem of Model Exported from COBRA Toolbox (emilpaulitz/PCM), a genome-scale metabolic model of an organism or community that the file does not name. It holds 9 reactions and 16 genes.

1. 2-phospho-D-glycerate hydro-lyase (phosphoenolpyruvate-forming), EC 4.2.1.11
   2-Phosphoglycerate ⇌ H2O, water + Phosphoenolpyruvate  (chloroplast)
   Genes: ATAre_1_1G65240

2. D-glyceraldehyde 3-phosphate:NADP+ oxidoreductase, EC 1.2.1.9, 1.2.1.90
   H2O, water + NADP+ + Glyceraldehyde 3-phosphate → NADPH + 2 H+, proton + 3-Phosphoglycerate  (chloroplast)
   Note: Imported from aragem model, gpr from Uniprot

3. ATP:D-fructose-6-phosphate 1-phosphotransferase, EC 2.7.1.11
   Adenosine 5-triphosphate + H+, proton + D-Fructose 6-phosphate → Adenosine 5-diphosphate + Fructose 1,6-bisphosphate  (chloroplast)
   Genes: ATAre_1_2G21750 or ATAre_1_5G59320

4. ATP:3-phospho-D-glycerate 1-phosphotransferase, EC 2.7.2.3
   Adenosine 5-triphosphate + 3-Phosphoglycerate ⇌ Adenosine 5-diphosphate + 3-Phospho-D-glyceroyl phosphate  (chloroplast)
   Genes: ATAre_1_1G50000 or ATAre_1_3G21500

5. Pyr kinase, EC 2.7.1.40
   Adenosine 5-diphosphate + Phosphoenolpyruvate + H+, proton → Adenosine 5-triphosphate + Pyruvate  (chloroplast)
   Genes: (ATAre_1_1G38690 and ATAre_1_3G32040) or (ATAre_1_3G32040 and ATAre_1_5G50840)

6. D-glyceraldehyde-3-phosphate:NAD+ oxidoreductase (phosphorylating), EC 1.2.1.12, 1.2.1.59
   NAD+ + Orthophosphate + Glyceraldehyde 3-phosphate ⇌ NADH + H+, proton + 3-Phospho-D-glyceroyl phosphate  (chloroplast)
   Genes: ATAre_1_1G25000 or ATAre_1_1G70380

7. D-fructose-1,6-bisphosphate D-glyceraldehyde-3-phosphate-lyase (glycerone-phosphate-forming), EC 4.1.2.13
   Fructose 1,6-bisphosphate ⇌ 4 H+, proton + glycerone phosphate + Glyceraldehyde 3-phosphate  (chloroplast)
   Genes: ATAre_1_2G10120 or ATAre_1_2G20810 or ATAre_1_4G45470

8. D-glyceraldehyde-3-phosphate aldose-ketose-isomerase, EC 5.3.1.1
   Glyceraldehyde 3-phosphate ⇌ glycerone phosphate  (chloroplast)
   Genes: ATAre_1_2G20640

9. D-phosphoglycerate 2,3-phosphomutase, EC 5.4.2.11, 5.4.2.12
   2-Phosphoglycerate ⇌ 3-Phosphoglycerate  (chloroplast)
   Genes: ATAre_1_1G30390 or ATAre_1_1G68960